One subsystem of 1929999.0 (lanl/friendlyNets), a genome-scale metabolic model of Bacteroides sp. Phil13: 14 reactions and 9 genes.
The model file names no subsystems; reactions are grouped by the subsystem or pathway that their identifiers have in BiGG, VMH, KEGG or MetaCyc, so a group may be only a fragment of its pathway.

reaction | equation | compartment | EC | gene rule | PMID
L-aspartate-4-semialdehyde hydro-lyase [adding pyruvate and cyclizing; (2S,4S)-4-hydroxy-2,3,4,5-tetrahydrodipicolinate-forming] | Pyruvate + L-Aspartate4-semialdehyde ⇌ (2S,4S)-4-Hydroxy-2,3,4,5-tetrahydrodipicolinate + H2O + H+ | cytosol | 4.3.3.7 | WP_005806263.1 | -
2,3,4,5-tetrahydrodipicolinate:NADP+ 4-oxidoreductase | H2O + NADP + tetrahydrodipicolinate ⇌ NADPH + H+ + (2S,4S)-4-Hydroxy-2,3,4,5-tetrahydrodipicolinate | cytosol | - | WP_005812312.1 | -
2,3,4,5-tetrahydrodipicolinate:NAD+ 4-oxidoreductase | H2O + NAD + tetrahydrodipicolinate ⇌ NADH + H+ + (2S,4S)-4-Hydroxy-2,3,4,5-tetrahydrodipicolinate | cytosol | 1.17.1.8 | WP_005812312.1 | -
LL-2,6-Diaminoheptanedioate 2-epimerase | LL-2,6-Diaminopimelate ⇌ meso-2,6-Diaminopimelate | cytosol | 5.1.1.7 | WP_122143176.1 | -
UDP-N-acetylmuramoyl-L-alanyl-D-glutamate:(L)-meso-2,6-diaminoheptanedioate gamma-ligase (ADP-forming) | UDP-N-acetylmuramoyl-L-alanyl-D-glutamate + ATP + meso-2,6-Diaminopimelate → ADP + Phosphate + H+ + UDP-N-acetylmuramoyl-L-alanyl-D-gamma-glutamyl-meso-2-6-diaminopimelate | cytosol | 6.3.2.13 | WP_122142605.1 | -
UDP-N-acetylmuramoyl-L-alanyl-D-glutamyl-meso-2,6-diaminoheptanedioate:D-alanyl-D-alanine ligase(ADP-forming) | ATP + Ala-Ala + UDP-N-acetylmuramoyl-L-alanyl-D-gamma-glutamyl-meso-2-6-diaminopimelate → ADP + Phosphate + H+ + UDP-N-acetylmuramoyl-L-alanyl-D-glutamyl-6-carboxy-L-lysyl-D-alanyl- D-alanine | cytosol | 6.3.2.10, 6.3.2.15 | WP_005811881.1 or WP_181996241.1 | -
meso-2,6-diaminoheptanedioate:NADP+ oxidoreductase (deaminating) | H2O + NADP + meso-2,6-Diaminopimelate ⇌ L-2-Amino-6-oxopimelate + NADPH + NH3 + H+ | cytosol | 1.4.1.16 | WP_005821599.1 | -
rxn03012 | L-2-Amino-6-oxopimelate → H2O + H+ + tetrahydrodipicolinate | cytosol | 3.5.99.- | - | -
2,3,4,5-Tetrahydrodipicolinate:NADP+ oxidoreductase | NADP + tetrahydrodipicolinate ⇌ NADPH + H+ + Dihydrodipicolinate | cytosol | 1.3.1.26 | WP_005812312.1 | -
Acetyl-CoA:L-2,3,4,5-tetrahydrodipicolinate N2-acetyltransferase | H2O + Acetyl-CoA + tetrahydrodipicolinate → CoA + L-2-Acetamido-6-oxopimelate | cytosol | 2.3.1.89 | - | -
Acetyl-L,L-diaminopimelate aminotransferase | L-2-Acetamido-6-oxopimelate + L-Glutamate → N-acetyl-LL-2,6-diaminopimelate + 2-Oxoglutarate | cytosol | 2.6.1.- | - | -
LL-2,6-diaminoheptanedioate:2-oxoglutarate aminotransferase | 2-Oxoglutarate + LL-2,6-Diaminopimelate → tetrahydrodipicolinate + H2O + L-Glutamate + H+ | cytosol | 2.6.1.83 | WP_005778316.1 | -
N6-Acetyl-LL-2,6-diaminoheptanedioate amidohydrolase | H2O + N-acetyl-LL-2,6-diaminopimelate → Acetate + LL-2,6-Diaminopimelate | cytosol | 3.5.1.47 | - | -
meso-2,6-diaminoheptanedioate carboxy-lyase (L-lysine-forming) | H+ + meso-2,6-Diaminopimelate → CO2 + L-Lysine | cytosol | 4.1.1.20 | WP_122141749.1 | -

Genes: WP_122143176.1, WP_122142605.1, WP_005821599.1, WP_122141749.1, WP_005778316.1, WP_005811881.1, WP_181996241.1, WP_005812312.1, WP_005806263.1

Subsystem: Lysine biosynthesis